Path2Models BMID000000141247: alpha-Linolenic acid metabolism
Organism: Cupriavidus necator (strain ATCC 17699 / H16 / DSM 428 / Stanier 337)
10 reactions and 65 genes.
The model assigns no subsystems; reactions are grouped by the KEGG pathway of their KEGG reaction, so a group may be only a fragment of its pathway. Arrows are two-way because the pipeline did not curate directions.

1. R07899 (MNXR17658_i), EC 2.3.1.16
   CoA + OPC4-3-ketoacyl-CoA <-> acetyl-CoA(4-) + jasmonoyl-CoA  (intracellular)
   Genes: H16_A0462 or H16_A1290 or H16_B0200 or MetaCyc_GJUJ_3911_MONOMER or MetaCyc_GJUJ_4087_MONOMER or MetaCyc_GJUJ_4099_MONOMER or MetaCyc_GJUJ_839_MONOMER or MetaCyc_GJUJ_1287_MONOMER

2. R07902 (MNXR60559_i), EC 3.1.2.20, 3.2.1.-
   H2O + jasmonoyl-CoA <-> H(+) + CoA + (+)-7-iso-jasmonate  (intracellular)
   Genes: MetaCyc_GJUJ_4941_MONOMER or MetaCyc_GJUJ_465_MONOMER

3. R07895 (MNXR17654_i), EC 2.3.1.16
   CoA + OPC6-3-ketoacyl-CoA <-> acetyl-CoA(4-) + OPC4-CoA  (intracellular)
   Genes: H16_A0462 or H16_A1290 or H16_B0200 or MetaCyc_GJUJ_3911_MONOMER or MetaCyc_GJUJ_4087_MONOMER or MetaCyc_GJUJ_4099_MONOMER or MetaCyc_GJUJ_839_MONOMER or MetaCyc_GJUJ_1287_MONOMER

4. R07891 (MNXR17650_i), EC 2.3.1.16
   CoA + OPC8-3-ketoacyl-CoA <-> acetyl-CoA(4-) + OPC6-CoA  (intracellular)
   Genes: H16_A0462 or H16_A1290 or H16_B0200 or MetaCyc_GJUJ_3911_MONOMER or MetaCyc_GJUJ_4087_MONOMER or MetaCyc_GJUJ_4099_MONOMER or MetaCyc_GJUJ_839_MONOMER or MetaCyc_GJUJ_1287_MONOMER

5. R07898 (MNXR17657_i), EC 1.1.1.211, 1.1.1.35
   H(+) + NADH(2-) + OPC4-3-ketoacyl-CoA <-> OPC4-3-hydroxyacyl-CoA + NAD(+)  (intracellular)
   Genes: MetaCyc_GJUJ_4097_MONOMER or MetaCyc_GJUJ_5355_MONOMER

6. R07897 (MNXR17656_i), EC 4.2.1.17, 4.2.1.74
   H2O + OPC4-trans-2-enoyl-CoA <-> OPC4-3-hydroxyacyl-CoA  (intracellular)
   Genes: MetaCyc_GJUJ_4075_MONOMER or MetaCyc_GJUJ_4091_MONOMER or MetaCyc_GJUJ_4098_MONOMER or MetaCyc_GJUJ_4111_MONOMER or MetaCyc_GJUJ_4127_MONOMER or MetaCyc_GJUJ_4128_MONOMER or MetaCyc_GJUJ_4364_MONOMER or MetaCyc_GJUJ_4366_MONOMER or MetaCyc_GJUJ_4405_MONOMER or MetaCyc_GJUJ_4431_MONOMER or MetaCyc_GJUJ_4463_MONOMER or MetaCyc_GJUJ_4555_MONOMER or MetaCyc_GJUJ_4622_MONOMER or MetaCyc_GJUJ_4693_MONOMER or MetaCyc_GJUJ_4894_MONOMER or MetaCyc_GJUJ_4895_MONOMER or MetaCyc_GJUJ_5051_MONOMER or MetaCyc_GJUJ_5143_MONOMER or MetaCyc_GJUJ_5438_MONOMER or MetaCyc_GJUJ_5441_MONOMER or MetaCyc_GJUJ_5442_MONOMER or MetaCyc_GJUJ_5473_MONOMER or MetaCyc_GJUJ_5605_MONOMER or MetaCyc_GJUJ_5614_MONOMER or MetaCyc_GJUJ_5856_MONOMER or MetaCyc_GJUJ_6178_MONOMER or MetaCyc_GJUJ_6234_MONOMER or MetaCyc_GJUJ_100_MONOMER or MetaCyc_GJUJ_142_MONOMER or MetaCyc_GJUJ_179_MONOMER or MetaCyc_GJUJ_461_MONOMER or MetaCyc_GJUJ_464_MONOMER or MetaCyc_GJUJ_809_MONOMER or MetaCyc_GJUJ_864_MONOMER or MetaCyc_GJUJ_872_MONOMER or MetaCyc_GJUJ_1098_MONOMER or MetaCyc_GJUJ_1407_MONOMER or MetaCyc_GJUJ_1692_MONOMER or MetaCyc_GJUJ_1708_MONOMER or MetaCyc_GJUJ_1711_MONOMER or MetaCyc_GJUJ_1803_MONOMER or MetaCyc_GJUJ_1854_MONOMER or MetaCyc_GJUJ_1858_MONOMER or MetaCyc_GJUJ_2106_MONOMER or MetaCyc_GJUJ_2226_MONOMER or MetaCyc_GJUJ_2259_MONOMER or MetaCyc_GJUJ_2426_MONOMER or MetaCyc_GJUJ_2943_MONOMER or MetaCyc_GJUJ_3165_MONOMER or MetaCyc_GJUJ_3271_MONOMER or MetaCyc_GJUJ_3275_MONOMER or MetaCyc_GJUJ_3557_MONOMER or MetaCyc_GJUJ_3558_MONOMER

7. R07894 (MNXR17653_i), EC 1.1.1.211, 1.1.1.35
   H(+) + NADH(2-) + OPC6-3-ketoacyl-CoA <-> OPC6-3-hydroxyacyl-CoA + NAD(+)  (intracellular)
   Genes: MetaCyc_GJUJ_4097_MONOMER or MetaCyc_GJUJ_5355_MONOMER

8. R07893 (MNXR17652_i), EC 4.2.1.17, 4.2.1.74
   H2O + OPC6-trans-2-enoyl-CoA <-> OPC6-3-hydroxyacyl-CoA  (intracellular)
   Genes: MetaCyc_GJUJ_4075_MONOMER or MetaCyc_GJUJ_4091_MONOMER or MetaCyc_GJUJ_4098_MONOMER or MetaCyc_GJUJ_4111_MONOMER or MetaCyc_GJUJ_4127_MONOMER or MetaCyc_GJUJ_4128_MONOMER or MetaCyc_GJUJ_4364_MONOMER or MetaCyc_GJUJ_4366_MONOMER or MetaCyc_GJUJ_4405_MONOMER or MetaCyc_GJUJ_4431_MONOMER or MetaCyc_GJUJ_4463_MONOMER or MetaCyc_GJUJ_4555_MONOMER or MetaCyc_GJUJ_4622_MONOMER or MetaCyc_GJUJ_4693_MONOMER or MetaCyc_GJUJ_4894_MONOMER or MetaCyc_GJUJ_4895_MONOMER or MetaCyc_GJUJ_5051_MONOMER or MetaCyc_GJUJ_5143_MONOMER or MetaCyc_GJUJ_5438_MONOMER or MetaCyc_GJUJ_5441_MONOMER or MetaCyc_GJUJ_5442_MONOMER or MetaCyc_GJUJ_5473_MONOMER or MetaCyc_GJUJ_5605_MONOMER or MetaCyc_GJUJ_5614_MONOMER or MetaCyc_GJUJ_5856_MONOMER or MetaCyc_GJUJ_6178_MONOMER or MetaCyc_GJUJ_6234_MONOMER or MetaCyc_GJUJ_100_MONOMER or MetaCyc_GJUJ_142_MONOMER or MetaCyc_GJUJ_179_MONOMER or MetaCyc_GJUJ_461_MONOMER or MetaCyc_GJUJ_464_MONOMER or MetaCyc_GJUJ_809_MONOMER or MetaCyc_GJUJ_864_MONOMER or MetaCyc_GJUJ_872_MONOMER or MetaCyc_GJUJ_1098_MONOMER or MetaCyc_GJUJ_1407_MONOMER or MetaCyc_GJUJ_1692_MONOMER or MetaCyc_GJUJ_1708_MONOMER or MetaCyc_GJUJ_1711_MONOMER or MetaCyc_GJUJ_1803_MONOMER or MetaCyc_GJUJ_1854_MONOMER or MetaCyc_GJUJ_1858_MONOMER or MetaCyc_GJUJ_2106_MONOMER or MetaCyc_GJUJ_2226_MONOMER or MetaCyc_GJUJ_2259_MONOMER or MetaCyc_GJUJ_2426_MONOMER or MetaCyc_GJUJ_2943_MONOMER or MetaCyc_GJUJ_3165_MONOMER or MetaCyc_GJUJ_3271_MONOMER or MetaCyc_GJUJ_3275_MONOMER or MetaCyc_GJUJ_3557_MONOMER or MetaCyc_GJUJ_3558_MONOMER

9. R07890 (MNXR17649_i), EC 1.1.1.211, 1.1.1.35
   H(+) + NADH(2-) + OPC8-3-ketoacyl-CoA <-> OPC8-3-hydroxyacyl-CoA + NAD(+)  (intracellular)
   Genes: MetaCyc_GJUJ_4097_MONOMER or MetaCyc_GJUJ_5355_MONOMER

10. R07889 (MNXR17648_i), EC 4.2.1.17, 4.2.1.74
   H2O + OPC8-trans-2-enoyl-CoA <-> OPC8-3-hydroxyacyl-CoA  (intracellular)
   Genes: MetaCyc_GJUJ_4075_MONOMER or MetaCyc_GJUJ_4091_MONOMER or MetaCyc_GJUJ_4098_MONOMER or MetaCyc_GJUJ_4111_MONOMER or MetaCyc_GJUJ_4127_MONOMER or MetaCyc_GJUJ_4128_MONOMER or MetaCyc_GJUJ_4364_MONOMER or MetaCyc_GJUJ_4366_MONOMER or MetaCyc_GJUJ_4405_MONOMER or MetaCyc_GJUJ_4431_MONOMER or MetaCyc_GJUJ_4463_MONOMER or MetaCyc_GJUJ_4555_MONOMER or MetaCyc_GJUJ_4622_MONOMER or MetaCyc_GJUJ_4693_MONOMER or MetaCyc_GJUJ_4894_MONOMER or MetaCyc_GJUJ_4895_MONOMER or MetaCyc_GJUJ_5051_MONOMER or MetaCyc_GJUJ_5143_MONOMER or MetaCyc_GJUJ_5438_MONOMER or MetaCyc_GJUJ_5441_MONOMER or MetaCyc_GJUJ_5442_MONOMER or MetaCyc_GJUJ_5473_MONOMER or MetaCyc_GJUJ_5605_MONOMER or MetaCyc_GJUJ_5614_MONOMER or MetaCyc_GJUJ_5856_MONOMER or MetaCyc_GJUJ_6178_MONOMER or MetaCyc_GJUJ_6234_MONOMER or MetaCyc_GJUJ_100_MONOMER or MetaCyc_GJUJ_142_MONOMER or MetaCyc_GJUJ_179_MONOMER or MetaCyc_GJUJ_461_MONOMER or MetaCyc_GJUJ_464_MONOMER or MetaCyc_GJUJ_809_MONOMER or MetaCyc_GJUJ_864_MONOMER or MetaCyc_GJUJ_872_MONOMER or MetaCyc_GJUJ_1098_MONOMER or MetaCyc_GJUJ_1407_MONOMER or MetaCyc_GJUJ_1692_MONOMER or MetaCyc_GJUJ_1708_MONOMER or MetaCyc_GJUJ_1711_MONOMER or MetaCyc_GJUJ_1803_MONOMER or MetaCyc_GJUJ_1854_MONOMER or MetaCyc_GJUJ_1858_MONOMER or MetaCyc_GJUJ_2106_MONOMER or MetaCyc_GJUJ_2226_MONOMER or MetaCyc_GJUJ_2259_MONOMER or MetaCyc_GJUJ_2426_MONOMER or MetaCyc_GJUJ_2943_MONOMER or MetaCyc_GJUJ_3165_MONOMER or MetaCyc_GJUJ_3271_MONOMER or MetaCyc_GJUJ_3275_MONOMER or MetaCyc_GJUJ_3557_MONOMER or MetaCyc_GJUJ_3558_MONOMER